Pantothenate and CoA biosynthesis in Campylobacter jejuni subsp. jejuni M1
Subsystem of 645464.3 (emmamglass/Bacterial_Pathogens_GENRE_Database), a genome-scale metabolic model of Campylobacter jejuni subsp. jejuni M1. It holds 12 reactions and 10 genes.
The model file names no subsystems; reactions are grouped by the subsystem or pathway that their identifiers have in BiGG, VMH, KEGG or MetaCyc, so a group may be only a fragment of its pathway.
Gene identifiers with a prefix, such as cje:Cj0575, appear to be sequence matches in KEGG and can belong to other species.

1. Acetolactate Synthase, EC 2.2.1.6
   2 Pyruvate + H+ => ALCTT + CO2  (cytosol)
   Genes: cje:Cj0575 or cju:C8J_0536

2. 2,3-Dihydroxy-3-Methylbutanoate:Nadp+ Oxidoreductase (Isomerizing), EC 1.1.1.86
   NADPH + H+ + ALCTT <=> NADP + 2,3-Dihydroxy-isovalerate  (cytosol)
   Genes: cju:C8J_0591

3. 2,3-Dihydroxy-3-methylbutanoate hydro-lyase, EC 4.2.1.9
   2,3-Dihydroxy-isovalerate => H2O + 3-Methyl-2-oxobutanoate  (cytosol)
   Genes: cji:CJSA_0013

4. CoA:apo-[acyl-carrier-protein] pantetheinephosphotransferase, EC 2.7.8.-, 2.7.8.7
   apo-ACP + CoA <=> Adenosine 3-5-bisphosphate + ACP  (cytosol)
   Genes: cjj:CJJ81176_1408

5. (R)-Pantoate:NADP+ 2-oxidoreductase, EC 1.1.1.169
   Pantoate + NADP <=> 2-Dehydropantoate + NADPH + H+  (cytosol)
   Genes: sdz:Asd1617_00381

6. ATP:pantothenate 4'-phosphotransferase, EC 2.7.1.33, 2.7.1.34
   Pantetheine + ATP <=> Phosphopantetheine + ADP + H+  (cytosol)
   Genes: cjj:CJJ81176_0417

7. Pantetheine-Phosphate Adenylyltransferase, EC 2.7.7.3
   Phosphopantetheine + ATP => PPi + Dephospho-CoA  (cytosol)
   Genes: cje:Cj0767c

8. Dephospho-Coa Kinase, EC 2.7.1.24
   Dephospho-CoA + ATP => ADP + CoA + H+  (cytosol)
   Genes: cjj:CJJ81176_1515

9. ATP:pantothenate 4'-phosphotransferase, EC 2.7.1.33
   PAN + ATP <=> 4-phosphopantothenate + ADP + H+  (cytosol)
   Genes: cjj:CJJ81176_0417

10. (R)-4'-Phosphopantothenate:L-Cysteine Ligase, EC 6.3.2.5
   4-phosphopantothenate + CTP + L-Cysteine => PPi + CMP + 2 H+ + (R)-4'-Phosphopantothenoyl-L-cysteine  (cytosol)
   Genes: cjm:CJM1_0795

11. ATP:pantothenate 4'-phosphotransferase, EC 2.7.1.33
   N-Pantothenoylcysteine + ATP <=> (R)-4'-Phosphopantothenoyl-L-cysteine + ADP + H+  (cytosol)
   Genes: cjj:CJJ81176_0417

12. N-[(R)-4'-Phosphopantothenoyl]-L-cysteine carboxy-lyase, EC 4.1.1.36
   (R)-4'-Phosphopantothenoyl-L-cysteine + H+ => CO2 + Phosphopantetheine  (cytosol)
   Genes: cjm:CJM1_0795

Genes: cje:Cj0575, cju:C8J_0536, cji:CJSA_0013, cjj:CJJ81176_1408, cju:C8J_0591, cjj:CJJ81176_1515, sdz:Asd1617_00381, cje:Cj0767c, cjj:CJJ81176_0417, cjm:CJM1_0795